Linoleic acid metabolism in Vibrio fischeri (strain ATCC 700601 / ES114)
Subsystem of Path2Models BMID000000141632, a genome-scale metabolic model of Vibrio fischeri (strain ATCC 700601 / ES114). It holds 2 reactions and 6 genes.
The model assigns no subsystems; reactions are grouped by the KEGG pathway of their KEGG reaction, so a group may be only a fragment of its pathway. Arrows are two-way because the pipeline did not curate directions.

1. 13-HODE:NAD+ oxidoreductase (MNXR42531_i)
   H(+) + NADH(2-) + 13-KODE <=> NAD(+) + 13(S)-HODE  (intracellular)
   Genes: VF_RS00720 [VF_0146] or wbjC [VF_0192] or VF_RS13805 [VF_A0062] or VF_RS15505 [VF_A0411] or VF_RS17090 [VF_A0726]
   KEGG R07058

2. Phosphatidylcholine 2-acylhydrolase (MNXR48787_i), EC 3.1.1.4
   linoleate + 1-acylglycerophosphocholine <=> a 1,2-diacyl-sn-glycero-3-phosphocholine + H2O  (intracellular)
   Genes: VF_RS08015 [VF_1556]
   KEGG R07064